AGORA2 Enterococcus faecalis ATCC 10100: Pentose phosphate pathway
Organism: Enterococcus faecalis ATCC 10100
26 reactions and 35 genes.

- 5-Dehydro-D-gluconate + H+ + NADPH <-> D-gluconate + NADP+ in the cytosol. 5-dehydro-D-gluconate reductase (EC 1.1.1.69), encoded by WP_002355302.1.
- D-gluconate -> 2-Dehydro-3-deoxy-D-gluconate + H2O in the cytosol. Gluconate dehydratase (EC 4.2.1.39), encoded by WOW_RS05965.
- ATP + D-gluconate -> 6-Phospho-D-gluconate + ADP + H+ in the cytosol. gluconokinase (EC 2.7.1.12), encoded by WOW_RS17760 or WOW_RS17760.
- 6-Phospho-D-gluconate -> 2-Dehydro-3-deoxy-D-gluconate 6-phosphate + H2O in the cytosol. 6-phosphogluconate dehydratase (EC 4.2.1.12), no gene assigned.
- 2-Dehydro-3-deoxy-D-gluconate 6-phosphate -> Glyceraldehyde 3-phosphate + Pyruvate in the cytosol. 2-dehydro-3-deoxy-phosphogluconate aldolase (EC 4.1.2.14), no gene assigned.
- 2-deoxy-D-ribose 5-phosphate(2-) <-> Acetaldehyde + Glyceraldehyde 3-phosphate in the cytosol. 2-Deoxy-D-ribose-5-phosphate acetaldehyde-lyase (EC 4.1.2.4), encoded by WOW_RS04310.
- Glyceraldehyde 3-phosphate + Sedoheptulose 7-phosphate <-> D-Erythrose 4-phosphate + D-Fructose 6-phosphate in the cytosol. Transaldolase (EC 2.2.1.2), encoded by 1169312.3.14_41.peg.
- Sedoheptulose 1,7-bisphosphate <-> Dihydroxyacetone phosphate + D-Erythrose 4-phosphate in the cytosol. Sedoheptulose 1,7-bisphosphate D-glyceraldehyde-3-phosphate-lyase (EC 4.1.2.13), encoded by WOW_RS09330.
- D-Erythrose 4-phosphate + D-xylulose 5-phosphate(2-) <-> D-Fructose 6-phosphate + Glyceraldehyde 3-phosphate in the cytosol. Transketolase (EC 2.2.1.1), encoded by 1169312.3.1514_42.peg.
- alpha-D-Ribose 5-phosphate + D-xylulose 5-phosphate(2-) <-> Glyceraldehyde 3-phosphate + Sedoheptulose 7-phosphate in the cytosol. Transketolase (EC 2.2.1.1), encoded by 1169312.3.1514_42.peg.
- ATP + Sedoheptulose 7-phosphate -> ADP + H+ + Sedoheptulose 1,7-bisphosphate in the cytosol. ATPSedoheptulose 7-phosphate 1-phosphotransferase (EC 2.7.1.11), encoded by WOW_RS08650 or WOW_RS06895.
- 6-Phospho-D-gluconate + NADP+ -> CO2 + NADPH + D-ribulose 5-phosphate(2-) in the cytosol. Phosphogluconate Dehydrogenase (EC 1.1.1.351, 1.1.1.44), encoded by 1169312.3.1055_18.peg or 1169312.3.2759_18.peg.
- D-ribulose 5-phosphate(2-) <-> D-xylulose 5-phosphate(2-) in the cytosol. Ribulose 5-Phosphate 3-Epimerase (EC 5.1.3.1), encoded by (WP_002354925.1 or WOW_RS17275 or WOW_RS10760) or (WP_002356893.1 or WOW_RS13455).
- alpha-D-Ribose 5-phosphate <-> D-ribulose 5-phosphate(2-) in the cytosol. Ribose-5-Phosphate Isomerase (EC 5.3.1.6), encoded by 1169312.3.192_39.peg.
- ATP + 2-deoxy-D-ribose -> 2-deoxy-D-ribose 5-phosphate(2-) + ADP + H+ in the cytosol. Deoxyribokinase (EC 2.7.1.15), encoded by WP_002365270.1 or WOW_RS16525.
- 2-Deoxy-D-ribose 1-phosphate <-> 2-deoxy-D-ribose 5-phosphate(2-) in the cytosol. 2-Deoxy-D-Ribose 1-Phosphate 1, 5-Phosphomutase Ec:5.4.2.7, encoded by WP_002356179.1 or WOW_RS04350.
- D-Glucose 6-phosphate + NADP+ -> 6-phospho-D-glucono-1,5-lactone + H+ + NADPH in the cytosol. glucose 6-phosphate dehydrogenase, encoded by WOW_RS08450 or WP_002355906.1.
- 6-phospho-D-glucono-1,5-lactone + H2O -> 6-Phospho-D-gluconate + H+ in the cytosol. 6-Phosphogluconolactonase (EC 3.1.1.31), encoded by 1169312.3.1786_32.peg.
- D-glucose [extracellular space] + H2O [extracellular space] + Ubiquinone-8 [cytosol] -> D-gluconate [extracellular space] + H+ [extracellular space] + Ubiquinol-8 [cytosol]. Glucose dehydrogenase (ubiquinone-8 as acceptor), no gene assigned.
- beta D-glucose + NAD+ <-> Gluconolactone + H+ + NADH in the cytosol. beta-D-Glucose:NAD+ 1-oxoreductase (EC 1.1.1.47), encoded by 1169312.3.110_16.peg.
- beta D-glucose + NADP+ <-> Gluconolactone + H+ + NADPH in the cytosol. beta-D-Glucose:NADP+ 1-oxoreductase (EC 1.1.1.47), encoded by 1169312.3.110_16.peg.
- Sedoheptulose + ATP <-> Sedoheptulose 1-phosphate + ADP + H+ in the cytosol. ATP:Sedoheptulose 1-Phosphotransferase (EC 2.7.1.3), encoded by WOW_RS04280.
- alpha-D-Ribose 1-phosphate <-> alpha-D-Ribose 5-phosphate in the cytosol. Phosphopentomutase (EC 5.4.2.-, 5.4.2.2, 5.4.2.7), encoded by (WOW_RS04350 or WP_002356179.1) or (WOW_RS07905 or WP_002355844.1 or WP_002365391.1 or WOW_RS17470).
- ATP + alpha-D-Ribose 5-phosphate <-> AMP + H+ + 5-Phospho-alpha-D-ribose 1-diphosphate in the cytosol. Phosphoribosylpyrophosphate Synthetase (EC 2.7.6.1), encoded by WOW_RS17475 or WP_002381060.1 or WOW_RS13170.
- ATP + D-ribose -> ADP + H+ + alpha-D-Ribose 5-phosphate in the cytosol. Ribokinase (EC 2.7.1.15), encoded by WOW_RS16525 or WP_002365270.1.
- ATP + D-ribulose -> ADP + H+ + D-ribulose 5-phosphate(2-) in the cytosol. D-Ribulokinase (EC 2.7.1.47), encoded by WP_002372341.1 or WOW_RS15690.

Genes: WP_002355302.1, WP_002365270.1, WOW_RS16525, WOW_RS04310, WOW_RS09330, WOW_RS08450, WP_002355906.1, WOW_RS05965, 1169312.3.1055_18.peg, 1169312.3.2759_18.peg, WOW_RS17760, 1169312.3.110_16.peg, WOW_RS04280, WOW_RS08650, WOW_RS06895, 1169312.3.1786_32.peg, WOW_RS04350, WP_002356179.1, WOW_RS07905, WP_002355844.1, WP_002365391.1, WOW_RS17470, WOW_RS17475, WP_002381060.1, WOW_RS13170, WP_002372341.1, WOW_RS15690, WP_002354925.1, WOW_RS17275, WOW_RS10760, WP_002356893.1, WOW_RS13455, 1169312.3.192_39.peg, 1169312.3.14_41.peg, 1169312.3.1514_42.peg